Sulfur metabolism in Bifidobacterium breve CECT 7263
Subsystem of AGORA2 Bifidobacterium breve CECT 7263, a genome-scale metabolic model of Bifidobacterium breve CECT 7263, version 2.01. It holds 6 reactions and 13 genes.

- S-Alkyl-L-cysteine S-oxide ⇌ 2-aminoacrylic acid + Alkyl sulfenate in the cytosol. S-Alkyl-L-cysteine S-oxide alkyl-sulfenate-lyase, encoded by WP_003828706.1 or CECT7263_RS00380.
- 2 Aryl thiol + Hydroperoxide ⇌ H2O + alcohol + Oxidized thiol-containing reductant (R-S-S-R) in the cytosol. thiol-containing-reductant:hydroperoxide oxidoreductase, encoded by WP_003833124.1 or WP_003829986.1 or WP_029575606.1.
- Acetoacetate + Coenzyme M + NADP+ ⇌ CO2 + NADPH + 2-(2-Oxopropylthio)ethanesulfonate in the cytosol. 2-mercaptoethanesulfonate,acetoacetate:NADP+ oxidoreductase, encoded by WP_016462019.1.
- H2O + S-Methyl-3-phospho-1-thio-D-glycerate ⇌ H+ + S-Methyl-1-thio-D-glycerate + phosphate in the cytosol. S-Methyl-3-phospho-1-thio-D-glycerate phosphohydrolase, encoded by CECT7263_RS00535 or CECT7263_RS05620.
- H+ + NADPH + Oxidized thioredoxin ⇌ NADP+ + Reduced thioredoxin in the cytosol. Thioredoxin reductase (EC 1.8.1.9), encoded by CECT7263_RS01540 or WP_003833071.1.
- 2 Reduced glutathione + thiosulfate(2-) ⇌ Oxidized glutathione + Hydrogen sulfide + Sulfite in the cytosol. Thiosulfate thiol sulfurtransferase, encoded by WP_003830609.1 or CECT7263_RS04330 or WP_003833263.1.

Genes: WP_003828706.1, CECT7263_RS00380, WP_003833124.1, WP_003829986.1, WP_029575606.1, WP_016462019.1, CECT7263_RS00535, CECT7263_RS05620, CECT7263_RS01540, WP_003833071.1, WP_003830609.1, CECT7263_RS04330, WP_003833263.1